One subsystem of KBase model GCF_000016765.1, a genome-scale metabolic model of Rhizorhabdus wittichii RW1: 15 reactions and 21 genes.
The model file names no subsystems; reactions are grouped by the subsystem or pathway that their identifiers have in BiGG, VMH, KEGG or MetaCyc, so a group may be only a fragment of its pathway.

1. L-Tyrosine:2-oxoglutarate aminotransferase, EC 2.6.1.1, 2.6.1.5, 2.6.1.57
   2-Oxoglutarate + L-Tyrosine <=> L-Glutamate + p-hydroxyphenylpyruvate  (cytosol)
   Genes: (SWIT_RS12245 and SWIT_RS17960 and SWIT_RS03890 and SWIT_RS13665 and SWIT_RS21210 and SWIT_RS04400 and SWIT_RS21965 and SWIT_RS21740 and SWIT_RS24030 and SWIT_RS21110) or (SWIT_RS13665 and SWIT_RS21210 and SWIT_RS15200 and SWIT_RS21740 and SWIT_RS08540)
   KEGG R00734

2. 4-Hydroxyphenylpyruvate:oxygen oxidoreductase (hydroxylating,decarboxylating), EC 1.13.11.27
   O2 + p-hydroxyphenylpyruvate <=> CO2 + Homogentisate  (cytosol)
   Genes: SWIT_RS19535
   KEGG R02521

3. rxn03397_c0, EC 2.1.1.201
   S-Adenosyl-L-methionine + 2-Octaprenyl-6-methoxy-1,4-benzoquinone => S-Adenosyl-homocysteine + H+ + 2-Octaprenyl-3-methyl-6-methoxy-1,4-benzoquinone  (cytosol)
   KEGG R04990

4. 3-demethylubiquinone-9 3-o-methyltransferase, EC 2.1.1.64
   S-Adenosyl-L-methionine + 2-Octaprenyl-3-methyl-5-hydroxy-6-methoxy-1,4-benzoquinone <=> S-Adenosyl-homocysteine + H+ + Ubiquinone-8  (cytosol)
   Genes: SWIT_RS22740
   KEGG R05614

5. S-adenosyl-L-methionine:3-(all-trans-octaprenyl)benzene-1,2-diol 2-O-methyltransferase, EC 2.1.1.222
   S-Adenosyl-L-methionine + 2-Octaprenyl-6-hydroxyphenol <=> S-Adenosyl-homocysteine + H+ + 2-Octaprenyl-6-methoxyphenol  (cytosol)
   Genes: SWIT_RS22740
   KEGG R04988

6. 2-Octaprenyl-3-methyl-6-methoxy-1,4-benzoquinone ,NADPH2:oxygen oxidoreductase, EC 1.14.13.-
   NADPH + O2 + H+ + 2-Octaprenyl-3-methyl-6-methoxy-1,4-benzoquinone => H2O + NADP + 2-Octaprenyl-3-methyl-5-hydroxy-6-methoxy-1,4-benzoquinone  (cytosol)
   Genes: SWIT_RS18525 and SWIT_RS12945
   KEGG R06146

7. chorismate pyruvate-lyase (4-hydroxybenzoate-forming), EC 4.1.3.40
   Chorismate => Pyruvate + 4-Hydroxybenzoate  (cytosol)
   KEGG R01302

8. solanesyl-diphosphate:4-hydroxybenzoate nonaprenyltransferase, EC 2.5.1.39
   4-Hydroxybenzoate + Solanesyl diphosphate <=> PPi + H+ + Nonaprenyl-4-hydroxybenzoate  (cytosol)
   Genes: SWIT_RS11950
   KEGG R07273

9. all-trans-octaprenyl-diphosphate:4-hydroxybenzoate 3-octaprenyltransferase, EC 2.5.1.-, 2.5.1.39
   4-Hydroxybenzoate + Farnesylfarnesylgeraniol => PPi + H+ + 3-Octaprenyl-4-hydroxybenzoate  (cytosol)
   Genes: SWIT_RS11950
   KEGG R05615

10. 3-octaprenyl-4-hydroxybenzoate carboxy-lyase, EC 4.1.1.-
   H+ + 3-Octaprenyl-4-hydroxybenzoate => CO2 + 2-Octaprenylphenol  (cytosol)
   Genes: SWIT_RS04590 and SWIT_RS08070
   KEGG R04986

11. rxn03394, EC 1.14.13.-
   NADPH + O2 + H+ + 2-Octaprenylphenol => H2O + NADP + 2-Octaprenyl-6-hydroxyphenol  (cytosol)
   Genes: SWIT_RS24665
   KEGG R04987

12. Chorismate hydroxymutase, EC 5.4.4.2, 5.4.99.6
   Chorismate => Isochorismate  (cytosol)
   KEGG R01717

13. (1R,6R)-6-hydroxy-2-succinylcyclohexa-2,4-diene-1-carboxylate hydrolyase (2-succinylbenzoate-forming), EC 4.2.1.113
   SHCHC => H2O + Succinylbenzoate  (cytosol)
   KEGG R04031

14. O-Succinylbenzoate:CoA ligase (AMP-forming), EC 6.2.1.26
   ATP + CoA + Succinylbenzoate => PPi + AMP + H+ + Succinylbenzoyl-CoA  (cytosol)
   Genes: SWIT_RS01410
   KEGG R04030

15. O-Succinylbenzoyl-CoA 1,4-dihydroxy-2-naphthoate-lyase, EC 4.1.3.36
   Succinylbenzoyl-CoA => CoA + 1-4-Dihydroxy-2-naphthoate  (cytosol)
   KEGG R04150

Subsystem: Ubiquinone and other terpenoid-quinone biosynthesis